One subsystem of MAGs_co_7478 (ParkinsonLab/ChickenGIT_modeling), a genome-scale metabolic model of an organism or community that the file does not name: 3 reactions.

1. Cytidine aminohydrolase, EC 3.5.4.5, 3.5.4.14
   H2O + H+ + Cytidine => NH3 + Uridine  (cytosol)

2. Deoxycytidine aminohydrolase, EC 3.5.4.5, 3.5.4.14
   H2O + H+ + Deoxycytidine => NH3 + Deoxyuridine  (cytosol)

3. 5'-deoxy-5-fluorocytidine aminohydrolase, EC 3.5.4.5, 3.5.4.14
   H2O + H+ + 5'-Deoxy-5-fluorocytidine => NH3 + Doxifluridine  (cytosol)

Subsystem: pyrimidine deoxyribonucleosides salvage